Cardiolipin Biosynthesis CL(13:0/21:0/24:0/24:0) (SMP0195919, PW197612)

Organism: Homo sapiens
Category: Metabolite Pathway / Metabolic

Description
Cardiolipin (CL) is an important component of the inner mitochondrial membrane where it constitutes about 20% of the total lipid composition. It is essential for the optimal function of numerous enzymes that are involved in mitochondrial energy metabolism (Wikipedia). Cardiolipin biosynthesis occurs mainly in the mitochondria, but there also exists an alternative synthesis route for CDP-diacylglycerol that takes place in the endoplasmic reticulum. This second route may supplement this pathway. All membrane-localized enzymes are coloured dark green in the image. First, dihydroxyacetone phosphate (or glycerone phosphate) from glycolysis is used by the cytosolic enzyme glycerol-3-phosphate dehydrogenase [NAD(+)] to synthesize sn-glycerol 3-phosphate. Second, the mitochondrial outer membrane enzyme glycerol-3-phosphate acyltransferase esterifies an acyl-group to the sn-1 position of sn-glycerol 3-phosphate to form 1-acyl-sn-glycerol 3-phosphate (lysophosphatidic acid or LPA). Third, the enzyme 1-acyl-sn-glycerol-3-phosphate acyltransferase converts LPA into phosphatidic acid (PA or 1,2-diacyl-sn-glycerol 3-phosphate) by esterifying an acyl-group to the sn-2 position of the glycerol backbone. PA is then transferred to the inner mitochondrial membrane to continue cardiolipin synthesis. Fourth, magnesium-dependent phosphatidate cytidylyltransferase catalyzes the conversion of PA into CDP-diacylglycerol. Fifth, CDP-diacylglycerol--glycerol-3-phosphate 3-phosphatidyltransferase synthesizes phosphatidylglycerophosphate (PGP). Sixth, phosphatidylglycerophosphatase and protein-tyrosine phosphatase dephosphorylates PGP to form phosphatidylglycerol (PG). Last, cardiolipin synthase catalyzes the synthesis of cardiolipin by transferring a phosphatidyl group from a second CDP-diacylglycerol to PG. It requires a divalent metal cation cofactor.

Reactions among these elements
1. Dihydroxyacetone phosphate + NADH => Glycerol 3-phosphate + NAD; catalysed by Glycerol-3-phosphate dehydrogenase [NAD(+)], cytoplasmic (GPD1)

Proteins
Glycerol-3-phosphate dehydrogenase [NAD(+)], cytoplasmic (GPD1, P21695); 1-Acyl-sn-glycerol-3-phosphate acyltransferase epsilon (AGPAT5, Q9NUQ2); Phosphatidate cytidylyltransferase 2 (CDS2, O95674); CDP-diacylglycerol--glycerol-3-phosphate 3-phosphatidyltransferase, mitochondrial (PGS1, Q32NB8); Phosphatidylglycerophosphatase and protein-tyrosine phosphatase 1 (PTPMT1, Q8WUK0); Cardiolipin synthase (CRLS1, Q9UJA2); Glycerol-3-phosphate acyltransferase

Genes in the diagram
GPAM

Metabolites
CDP-DG(24:0/24:0); Coenzyme A; Cytidine monophosphate; Cytidine triphosphate; Dihydroxyacetone phosphate; Glycerol 3-phosphate; Heneicosanoyl-CoA; Hydrogen Ion; NAD; NADH; PG(16:0/16:0); Phosphate; Pyrophosphate; Tridecanoyl-CoA; Water

References
PMID 16678169, PMID 21173190, PMID 22409430, PMID 18238778, PMID 24549054, PMID 7772607, PMID 14702039, PMID 17974005